One subsystem of AGORA2 Staphylococcus aureus B147830, a genome-scale metabolic model of Staphylococcus aureus B147830, version 2.01: 14 reactions and 13 genes.

reaction | equation | compartment | EC | gene rule | PMID
3,4-Dihydroxy-2-butanone-4-phosphate synthase | D-ribulose 5-phosphate(2-) => 3,4-dihydroxy-2-butanone 4-phosphate + Formate + H+ | cytosol | 4.1.99.12 | 1157039.3.1692_6.peg | -
riboflavin synthase | 4-(1-D-Ribitylamino)-5-aminouracil + 3,4-dihydroxy-2-butanone 4-phosphate => 6,7-Dimethyl-8-(1-D-ribityl)lumazine + 2 H2O + phosphate | cytosol | 2.5.1.9 | 1157039.3.1691_8.peg | -
riboflavin synthase | 2 6,7-Dimethyl-8-(1-D-ribityl)lumazine => 4-(1-D-Ribitylamino)-5-aminouracil + Riboflavin | cytosol | 2.5.1.9 | 1157039.3.1693_10.peg | -
Riboflavin Kinase | ATP + Riboflavin => ADP + FMN + H+ | cytosol | 2.7.1.26 | 1157039.3.1192_17_19.peg | -
FMN Adenylyltransferase | ATP + FMN + H+ => FAD + Diphosphate | cytosol | 2.7.7.2 | 1157039.3.1192_17_19.peg | -
FMN reductase | FMN + H+ + NADH => Reduced FMN + NAD+ | cytosol | 1.5.1.29 | U1K_RS05500 | -
diaminohydroxyphosphoribosylaminopryrimidine deaminase (25drapp) | 2,5-Diamino-6-(ribosylamino)-4-(3H)-pyrimidinone 5-phosphate + H2O + H+ => 5-Amino-6-(5-phosphoribosylamino)uracil + Ammonium | cytosol | 3.5.4.26 | 1157039.3.1694_2_5.peg | -
5-amino-6-(5-phosphoribosylamino)uracil reductase | 5-Amino-6-(5-phosphoribosylamino)uracil + H+ + NADPH => 5-Amino-6-(5-phosphoribitylamino)uracil + NADP+ | cytosol | 1.1.1.193 | 1157039.3.1694_2_5.peg | -
pyrimidine phosphatase | 5-Amino-6-(5-phosphoribitylamino)uracil + H2O => 4-(1-D-Ribitylamino)-5-aminouracil + phosphate | cytosol | 3.1.3.- | 1157039.3.889.peg | -
Ferroxidase | 4 Fe2+ + 4 H+ + O2 => 4 Fe3+ + 2 H2O | cytosol | 1.16.3.1 | U1K_RS14495 | -
GTP cyclohydrolase II | GTP + 3 H2O => 2,5-Diamino-6-hydroxy-4-(5-phosphoribosylamino)-pyrimidine + Formate + 2 H+ + Diphosphate | cytosol | 3.5.4.25 | 1157039.3.1692_6.peg | -
diaminohydroxyphosphoribosylaminopyrimidine deaminase | 2,5-Diamino-6-hydroxy-4-(5-phosphoribosylamino)-pyrimidine + H2O + H+ => 5-Amino-6-(5-phosphoribosylamino)uracil + Ammonium | cytosol | 3.5.4.26 | U1K_RS12420 and U1K_RS12420 | -
GTP diphosphokinase | ATP + GTP => AMP + Guanosine 3-diphosphate 5-triphosphate + H+ | cytosol | 2.7.6.5 | U1K_RS11750 or (U1K_RS16280 or U1K_RS08665) | -
5-Nucleotidase (dTMP) | H2O + NMN => phosphate + N-Ribosylnicotinamide | cytosol | 3.1.3.35, 3.1.3.5, 3.1.3.89 | U1K_RS17420 | -

Subsystem: Vitamin B2 metabolism